One subsystem of agita_genomic (mishakula-group/Dechloromonas_agitata_GSM), a genome-scale metabolic model of an organism or community that the file does not name: 6 reactions and 6 genes.
The model file names no subsystems; reactions are grouped by the subsystem or pathway that their identifiers have in BiGG, VMH, KEGG or MetaCyc, so a group may be only a fragment of its pathway.

1. Triphosphate phosphohydrolase, EC 3.6.1.1
   H2O0 [agitata_c] + Triphosphate0 [agitata_c] + 0.01 agitata_PPA2_agitata_c upper bound [fraction_reaction] → H+0 [agitata_c] + Phosphate0 [agitata_c] + PPi0 [agitata_c]
   Genes: agitata_NZ_KI912532_1_3298490_3297954
   KEGG R00138; MetaNetX MNXR103069

2. isocitrate glyoxylate-lyase (succinate-forming), EC 4.1.3.1
   Isocitrate0 [agitata_c] + 0.01 agitata_ICL_agitata_c upper bound [fraction_reaction] ⇌ Glyoxalate0 [agitata_c] + Succinate0 [agitata_c] + 0.01 agitata_ICL_agitata_c lower bound [fraction_reaction]
   Genes: agitata_NZ_KI912532_1_3467002_3468306
   KEGG R00479; MetaNetX MNXR100789

3. acetyl-CoA:glyoxylate C-acetyltransferase (thioester-hydrolysing, carboxymethyl-forming), EC 2.3.3.9, 4.1.3.2
   Acetyl-CoA0 [agitata_c] + Glyoxalate0 [agitata_c] + H2O0 [agitata_c] + 0.01 agitata_MALS_agitata_c lower bound [fraction_reaction] → CoA0 [agitata_c] + H+0 [agitata_c] + L-Malate0 [agitata_c]
   Genes: agitata_NZ_KI912532_1_3469975_3471546
   KEGG R00472; MetaNetX MNXR101347

4. (S)-malate:NAD+ oxidoreductase (decarboxylating), EC 1.1.1.38
   L-Malate0 + NAD0 → CO20 + NADH0 + Pyruvate0  (agitata_c)
   Genes: agitata_NZ_KI912532_1_1171685_1172851 or agitata_NZ_KI912532_1_247494_246328
   KEGG R00214; MetaNetX MNXR101446 Closed in the default model.

5. ATP:oxaloacetate carboxy-lyase (transphosphorylating;phosphoenolpyruvate-forming), EC 4.1.1.49
   ATP0 [agitata_c] + Oxaloacetate0 [agitata_c] + 0.01 agitata_PPCK_agitata_c upper bound [fraction_reaction] ⇌ ADP0 [agitata_c] + CO20 [agitata_c] + Phosphoenolpyruvate0 [agitata_c] + 0.01 agitata_PPCK_agitata_c lower bound [fraction_reaction]
   KEGG R00341; MetaNetX MNXR103099

6. phosphate:oxaloacetate carboxy-lyase (adding phosphate;phosphoenolpyruvate-forming), EC 4.1.1.31
   CO20 [agitata_c] + H2O0 [agitata_c] + Phosphoenolpyruvate0 [agitata_c] + 0.01 agitata_PPC_agitata_c lower bound [fraction_reaction] → H+0 [agitata_c] + Oxaloacetate0 [agitata_c] + Phosphate0 [agitata_c]
   Genes: agitata_NZ_KI912532_1_2830554_2833274
   KEGG R00345; MetaNetX MNXR103096

Subsystem: Anaplerotic Reactions